Protein export - Wolbachia endosymbiont of Drosophila mauritiana
KEGG pathway wdm03060
Organism: Wolbachia endosymbiont of Drosophila mauritiana (Prokaryotes > Bacteria > Alphaproteobacteria > Wolbachia)
Genes are placed on KEGG's reference pathway by orthology. The organism may not use every step.
Class: Genetic Information Processing > Folding, sorting and degradation

Genes:
* secY (EJB00_01655): preprotein translocase subunit SecY [K03076]
* secE (EJB00_04920): preprotein translocase subunit SecE [K03073]
* secG (EJB00_01885): preprotein translocase subunit SecG [K03075]
* secD (EJB00_04265): protein translocase subunit SecD [K03072]
* secF (EJB00_03840): protein translocase subunit SecF [K03074]
* yajC (EJB00_01915): preprotein translocase subunit YajC [K03210]
* yidC (EJB00_03830): membrane protein insertase YidC [K03217]
* secA (EJB00_03130): preprotein translocase subunit SecA [K03070; EC 7.4.2.8]
* secB (EJB00_01175): protein-export chaperone SecB [K03071]
* EJB00_00870: signal recognition particle protein [K03106; EC 3.6.5.4]
* ftsY (EJB00_02380): signal recognition particle-docking protein FtsY [K03110]
* tatA (EJB00_03600): twin-arginine translocase TatA/TatE family subunit [K03116]
* tatC (EJB00_02830): twin-arginine translocase subunit TatC [K03118]
* lepB (EJB00_02405): signal peptidase I [K03100; EC 3.4.21.89]
* lspA (EJB00_04385): signal peptidase II [K03101; EC 3.4.23.36]
